A KEGG organism pathway
Organism: Brooklawnia propionicigenes (Prokaryotes > Bacteria > Actinomycetota > Brooklawnia) (part 1 of 2)
Projected from a reference pathway through KEGG orthologs, so not all of it need apply to this organism.

Reaction sequence 1:
1) Pyruvate <=> (S)-2-Acetolactate. (S)-2-Acetolactate + CO2 <=> 2 Pyruvate (R00226, EC 2.2.1.6). Catalysed by acetolactate synthase I/II/III large subunit: brsh051_25910; acetolactate synthase I/III small subunit: ilvN (brsh051_25920).
2) (S)-2-Acetolactate <=> 3-Hydroxy-3-methyl-2-oxobutanoic acid (R05071, EC 1.1.1.86). Catalysed by ketol-acid reductoisomerase: ilvC (brsh051_25930).
3) 3-Hydroxy-3-methyl-2-oxobutanoic acid <=> (R)-2,3-Dihydroxy-3-methylbutanoate. (R)-2,3-Dihydroxy-3-methylbutanoate + NADP+ <=> 3-Hydroxy-3-methyl-2-oxobutanoic acid + NADPH + H+ (R04440, EC 1.1.1.86). Catalysed by ketol-acid reductoisomerase: ilvC.
Alternative to steps 2-3: (S)-2-Acetolactate => (R)-2,3-Dihydroxy-3-methylbutanoate. (R)-2,3-Dihydroxy-3-methylbutanoate + NADP+ <=> (S)-2-Acetolactate + NADPH + H+ (R04439, EC 1.1.1.86). Catalysed by ketol-acid reductoisomerase: ilvC.
4) (R)-2,3-Dihydroxy-3-methylbutanoate <=> 3-Methyl-2-oxobutanoic acid. (R)-2,3-Dihydroxy-3-methylbutanoate <=> 3-Methyl-2-oxobutanoic acid + H2O (R04441, EC 4.2.1.9). Catalysed by dihydroxy-acid dehydratase: ilvD (brsh051_11070).
5) 3-Methyl-2-oxobutanoic acid <=> L-Valine. L-Valine + 2-Oxoglutarate <=> 3-Methyl-2-oxobutanoic acid + L-Glutamate (R01214, EC 2.6.1.42). Catalysed by branched-chain amino acid aminotransferase: brsh051_12700, brsh051_26000.
6) New starting compound: 2-Oxobutanoate <=> (S)-2-Aceto-2-hydroxybutanoate. Pyruvate + 2-Oxobutanoate <=> (S)-2-Aceto-2-hydroxybutanoate + CO2 (R08648, EC 2.2.1.6). Catalysed by acetolactate synthase I/II/III large subunit: brsh051_25910; acetolactate synthase I/III small subunit: ilvN.
7) (S)-2-Aceto-2-hydroxybutanoate <=> (R)-3-Hydroxy-3-methyl-2-oxopentanoate (R05069, EC 1.1.1.86). Catalysed by ketol-acid reductoisomerase: ilvC.
8) (R)-3-Hydroxy-3-methyl-2-oxopentanoate <=> (R)-2,3-Dihydroxy-3-methylpentanoate. (R)-2,3-Dihydroxy-3-methylpentanoate + NADP+ <=> (R)-3-Hydroxy-3-methyl-2-oxopentanoate + NADPH + H+ (R05068, EC 1.1.1.86). Catalysed by ketol-acid reductoisomerase: ilvC.
9) (R)-2,3-Dihydroxy-3-methylpentanoate <=> (S)-3-Methyl-2-oxopentanoic acid. (R)-2,3-Dihydroxy-3-methylpentanoate <=> (S)-3-Methyl-2-oxopentanoic acid + H2O (R05070, EC 4.2.1.9). Catalysed by dihydroxy-acid dehydratase: ilvD.
10) (S)-3-Methyl-2-oxopentanoic acid <=> L-Isoleucine. L-Isoleucine + 2-Oxoglutarate <=> (S)-3-Methyl-2-oxopentanoic acid + L-Glutamate (R02199, EC 2.6.1.42). Catalysed by branched-chain amino acid aminotransferase: brsh051_12700, brsh051_26000.

Reaction sequence 2:
1) 5-Phospho-alpha-D-ribose 1-diphosphate <=> 1-(5-Phospho-D-ribosyl)-ATP. 1-(5-Phospho-D-ribosyl)-ATP + Diphosphate <=> ATP + 5-Phospho-alpha-D-ribose 1-diphosphate (R01071, EC 2.4.2.17). Catalysed by ATP phosphoribosyltransferase: hisG (brsh051_03290).
2) 1-(5-Phospho-D-ribosyl)-ATP <=> Phosphoribosyl-AMP. 1-(5-Phospho-D-ribosyl)-ATP + H2O <=> Phosphoribosyl-AMP + Diphosphate (R04035, EC 3.6.1.31). Catalysed by phosphoribosyl-ATP pyrophosphohydrolase: brsh051_03300.
3) Phosphoribosyl-AMP <=> 5-(5-Phospho-D-ribosylaminoformimino)-1-(5-phosphoribosyl)-imidazole-4-carboxamide. Phosphoribosyl-AMP + H2O <=> 5-(5-Phospho-D-ribosylaminoformimino)-1-(5-phosphoribosyl)-imidazole-4-carboxamide (R04037, EC 3.5.4.19). Catalysed by phosphoribosyl-AMP cyclohydrolase: hisI (brsh051_28230).
4) 5-(5-Phospho-D-ribosylaminoformimino)-1-(5-phosphoribosyl)-imidazole-4-carboxamide <=> N-(5'-Phospho-D-1'-ribulosylformimino)-5-amino-1-(5''-phospho-D-ribosyl)-4-imidazolecarboxamide (R04640, EC 5.3.1.16). Catalysed by phosphoribosyl isomerase A: priA (brsh051_28440).
5) N-(5'-Phospho-D-1'-ribulosylformimino)-5-amino-1-(5''-phospho-D-ribosyl)-4-imidazolecarboxamide <=> D-erythro-1-(Imidazol-4-yl)glycerol 3-phosphate. N-(5'-Phospho-D-1'-ribulosylformimino)-5-amino-1-(5''-phospho-D-ribosyl)-4-imidazolecarboxamide + L-Glutamine <=> D-erythro-1-(Imidazol-4-yl)glycerol 3-phosphate + 1-(5'-Phosphoribosyl)-5-amino-4-imidazolecarboxamide + L-Glutamate (R04558, EC 4.3.2.10). Catalysed by imidazole glycerol-phosphate synthase subunit HisF: hisF (brsh051_25900); imidazole glycerol-phosphate synthase subunit HisH: hisH (brsh051_28430).
6) D-erythro-1-(Imidazol-4-yl)glycerol 3-phosphate <=> 3-(Imidazol-4-yl)-2-oxopropyl phosphate. D-erythro-1-(Imidazol-4-yl)glycerol 3-phosphate <=> 3-(Imidazol-4-yl)-2-oxopropyl phosphate + H2O (R03457, EC 4.2.1.19). Catalysed by imidazoleglycerol-phosphate dehydratase: hisB (brsh051_28420).
7) 3-(Imidazol-4-yl)-2-oxopropyl phosphate <=> L-Histidinol phosphate. L-Histidinol phosphate + 2-Oxoglutarate <=> 3-(Imidazol-4-yl)-2-oxopropyl phosphate + L-Glutamate (R03243, EC 2.6.1.9). Catalysed by histidinol-phosphate aminotransferase: brsh051_28410.
8) L-Histidinol phosphate <=> L-Histidinol. L-Histidinol phosphate + H2O <=> L-Histidinol + Orthophosphate (R03013, EC 3.1.3.15). Catalysed by histidinol-phosphatase: hisN (brsh051_27590).
9) L-Histidinol <=> L-Histidinal. L-Histidinol + NAD+ <=> L-Histidinal + NADH + H+ (R03012, EC 1.1.1.23). Catalysed by histidinol dehydrogenase: hisD (brsh051_28400).
10) L-Histidinal <=> L-Histidine. L-Histidinal + H2O + NAD+ <=> L-Histidine + NADH + H+ (R01163, EC 1.1.1.23). Catalysed by histidinol dehydrogenase: hisD.

Reaction sequence 3:
1) D-Glyceraldehyde 3-phosphate + Pyruvate <=> 1-Deoxy-D-xylulose 5-phosphate. Pyruvate + D-Glyceraldehyde 3-phosphate <=> 1-Deoxy-D-xylulose 5-phosphate + CO2 (R05636, EC 2.2.1.7). Catalysed by 1-deoxy-D-xylulose-5-phosphate synthase: dxs (brsh051_01990).
2) 1-Deoxy-D-xylulose 5-phosphate <=> 2-C-Methyl-D-erythritol 4-phosphate. 2-C-Methyl-D-erythritol 4-phosphate + NADP+ <=> 1-Deoxy-D-xylulose 5-phosphate + NADPH + H+ (R05688, EC 1.1.1.267). Catalysed by 1-deoxy-D-xylulose-5-phosphate reductoisomerase: dxr (brsh051_16490).
3) 2-C-Methyl-D-erythritol 4-phosphate <=> 4-(Cytidine 5'-diphospho)-2-C-methyl-D-erythritol. 2-C-Methyl-D-erythritol 4-phosphate + CTP <=> 4-(Cytidine 5'-diphospho)-2-C-methyl-D-erythritol + Diphosphate (R05633, EC 2.7.7.60). Catalysed by 2-C-methyl-D-erythritol 4-phosphate cytidylyltransferase: ispD (brsh051_10740).
4) 4-(Cytidine 5'-diphospho)-2-C-methyl-D-erythritol <=> 2-Phospho-4-(cytidine 5'-diphospho)-2-C-methyl-D-erythritol. 4-(Cytidine 5'-diphospho)-2-C-methyl-D-erythritol + ATP <=> 2-Phospho-4-(cytidine 5'-diphospho)-2-C-methyl-D-erythritol + ADP (R05634, EC 2.7.1.148). Catalysed by 4-diphosphocytidyl-2-C-methyl-D-erythritol kinase: brsh051_19310.
5) 2-Phospho-4-(cytidine 5'-diphospho)-2-C-methyl-D-erythritol <=> 2-C-Methyl-D-erythritol 2,4-cyclodiphosphate. 2-Phospho-4-(cytidine 5'-diphospho)-2-C-methyl-D-erythritol <=> 2-C-Methyl-D-erythritol 2,4-cyclodiphosphate + CMP (R05637, EC 4.6.1.12). Catalysed by 2-C-methyl-D-erythritol 2,4-cyclodiphosphate synthase: ispF (brsh051_10730).
6) 2-C-Methyl-D-erythritol 2,4-cyclodiphosphate <=> 1-Hydroxy-2-methyl-2-butenyl 4-diphosphate. 2-C-Methyl-D-erythritol 2,4-cyclodiphosphate + 2 Reduced ferredoxin <=> 1-Hydroxy-2-methyl-2-butenyl 4-diphosphate + H2O + 2 Oxidized ferredoxin (R08689, EC 1.17.7.1). Catalysed by (E)-4-hydroxy-3-methylbut-2-enyl-diphosphate synthase: ispG (brsh051_04380). Alternatively: 1-Hydroxy-2-methyl-2-butenyl 4-diphosphate + H2O + Oxidized flavodoxin <=> 2-C-Methyl-D-erythritol 2,4-cyclodiphosphate + Reduced flavodoxin (R10859, EC 1.17.7.3). Catalysed by (E)-4-hydroxy-3-methylbut-2-enyl-diphosphate synthase: ispG.
7) 1-Hydroxy-2-methyl-2-butenyl 4-diphosphate <=> Isopentenyl diphosphate. 1-Hydroxy-2-methyl-2-butenyl 4-diphosphate + 2 Reduced ferredoxin + 2 H+ <=> Isopentenyl diphosphate + 2 Oxidized ferredoxin + H2O (R05884, EC 1.17.7.4). Catalysed by 4-hydroxy-3-methylbut-2-en-1-yl diphosphate reductase: brsh051_07110.
8) Isopentenyl diphosphate <=> Dimethylallyl diphosphate (R01123, EC 5.3.3.2). Catalysed by isopentenyl-diphosphate Delta-isomerase: idi (brsh051_18860).

Reaction sequence 4:
1) L-Glutamyl-tRNA(Glu) <=> (S)-4-Amino-5-oxopentanoate. L-Glutamyl-tRNA(Glu) + NADPH + H+ <=> (S)-4-Amino-5-oxopentanoate + tRNA(Glu) + NADP+ (R04109, EC 1.2.1.70). Catalysed by glutamyl-tRNA reductase: brsh051_09670, brsh051_09880.
2) (S)-4-Amino-5-oxopentanoate <=> 5-Aminolevulinate. 5-Aminolevulinate <=> (S)-4-Amino-5-oxopentanoate (R02272, EC 5.4.3.8). Catalysed by glutamate-1-semialdehyde 2,1-aminomutase: brsh051_06500, hemL (brsh051_09740).
3) 5-Aminolevulinate <=> Porphobilinogen. 2 5-Aminolevulinate <=> Porphobilinogen + 2 H2O (R00036, EC 4.2.1.24). Catalysed by porphobilinogen synthase: hemB (brsh051_09730).
4) Porphobilinogen <=> Hydroxymethylbilane. 4 Porphobilinogen + H2O <=> Hydroxymethylbilane + 4 Ammonia (R00084, EC 2.5.1.61). Catalysed by hydroxymethylbilane synthase: hemC (brsh051_09680), brsh051_09940.
5) Hydroxymethylbilane <=> Uroporphyrinogen III. Hydroxymethylbilane <=> Uroporphyrinogen III + H2O (R03165, EC 4.2.1.75). Catalysed by uroporphyrinogen-III synthase: brsh051_09690; uroporphyrinogen III methyltransferase / synthase: brsh051_08290.
6) Uroporphyrinogen III <=> Precorrin 2. 2 S-Adenosyl-L-methionine + Uroporphyrinogen III <=> 2 S-Adenosyl-L-homocysteine + Precorrin 2 (R03194, EC 2.1.1.107). Catalysed by uroporphyrin-III C-methyltransferase / precorrin-2 dehydrogenase / sirohydrochlorin ferrochelatase: brsh051_09870; uroporphyrinogen III methyltransferase / synthase: brsh051_08290.
7) Precorrin 2 <=> Sirohydrochlorin. Precorrin 2 + NAD+ <=> Sirohydrochlorin + NADH + H+ (R03947, EC 1.3.1.76). Catalysed by uroporphyrin-III C-methyltransferase / precorrin-2 dehydrogenase / sirohydrochlorin ferrochelatase: brsh051_09870.
8) Sirohydrochlorin <=> Siroheme. Siroheme + 2 H+ <=> Fe2+ + Sirohydrochlorin (R02864, EC 4.99.1.4). Catalysed by uroporphyrin-III C-methyltransferase / precorrin-2 dehydrogenase / sirohydrochlorin ferrochelatase: brsh051_09870.

Reaction sequence 5:
1) L-Aspartate <=> 4-Phospho-L-aspartate. ATP + L-Aspartate <=> ADP + 4-Phospho-L-aspartate (R00480, EC 2.7.2.4). Catalysed by aspartate kinase: brsh051_09250.
2) 4-Phospho-L-aspartate <=> L-Aspartate 4-semialdehyde. L-Aspartate 4-semialdehyde + Orthophosphate + NADP+ <=> 4-Phospho-L-aspartate + NADPH + H+ (R02291, EC 1.2.1.11). Catalysed by aspartate-semialdehyde dehydrogenase: asd (brsh051_08310).
3) L-Aspartate 4-semialdehyde <=> L-Homoserine. L-Homoserine + NAD+ <=> L-Aspartate 4-semialdehyde + NADH + H+ (R01773, EC 1.1.1.3). Catalysed by homoserine dehydrogenase: brsh051_27760. Alternatively: L-Homoserine + NADP+ <=> L-Aspartate 4-semialdehyde + NADPH + H+ (R01775, EC 1.1.1.3). Catalysed by homoserine dehydrogenase: brsh051_27760.
4) L-Homoserine <=> O-Phospho-L-homoserine. ATP + L-Homoserine <=> ADP + O-Phospho-L-homoserine (R01771, EC 2.7.1.39). Catalysed by phosphoserine / homoserine phosphotransferase: thrH (brsh051_27770).
5) O-Phospho-L-homoserine <=> L-Threonine. O-Phospho-L-homoserine + H2O <=> L-Threonine + Orthophosphate (R01466, EC 4.2.3.1). Catalysed by threonine synthase: thrC (brsh051_24480).

Reaction sequence 6:
1) 3-Methyl-2-oxobutanoic acid + Acetyl-CoA <=> alpha-Isopropylmalate. alpha-Isopropylmalate + CoA <=> Acetyl-CoA + 3-Methyl-2-oxobutanoic acid + H2O (R01213, EC 2.3.3.13). Catalysed by 2-isopropylmalate synthase: leuA (brsh051_02810), cimA (brsh051_26010).
2) alpha-Isopropylmalate <=> (2R,3S)-3-Isopropylmalate. alpha-Isopropylmalate <=> 2-Isopropylmaleate + H2O (R03968, EC 4.2.1.33). Catalysed by 3-isopropylmalate/(R)-2-methylmalate dehydratase large subunit: leuC (brsh051_26100); 3-isopropylmalate/(R)-2-methylmalate dehydratase small subunit: leuD (brsh051_26110). Then: (2R,3S)-3-Isopropylmalate <=> 2-Isopropylmaleate + H2O (R04001, EC 4.2.1.33). Catalysed by 3-isopropylmalate/(R)-2-methylmalate dehydratase large subunit: leuC; 3-isopropylmalate/(R)-2-methylmalate dehydratase small subunit: leuD.
3) (2R,3S)-3-Isopropylmalate => 4-Methyl-2-oxopentanoate. (2R,3S)-3-Isopropylmalate + NAD+ <=> (2S)-2-Isopropyl-3-oxosuccinate + NADH + H+ (R04426, EC 1.1.1.85). Catalysed by 3-isopropylmalate dehydrogenase: brsh051_25990. Then: 4-Methyl-2-oxopentanoate + CO2 <=> (2S)-2-Isopropyl-3-oxosuccinate (R01652). Non-enzymatic.

Reaction sequence 7:
1) D-Glucose 1-phosphate <=> dTDP-glucose. dTTP + D-Glucose 1-phosphate <=> Diphosphate + dTDP-glucose (R02328, EC 2.7.7.24). Catalysed by glucose-1-phosphate thymidylyltransferase: rfbA (brsh051_18690).
2) dTDP-glucose <=> dTDP-4-oxo-6-deoxy-D-glucose. dTDP-glucose <=> dTDP-4-oxo-6-deoxy-D-glucose + H2O (R06513, EC 4.2.1.46). Catalysed by dTDP-glucose 4,6-dehydratase: rfbB_1 (brsh051_14000), rfbB_2 (brsh051_18700).
3) dTDP-4-oxo-6-deoxy-D-glucose <=> dTDP-4-dehydro-beta-L-rhamnose (R06514, EC 5.1.3.13). Catalysed by dTDP-4-dehydrorhamnose 3,5-epimerase/reductase: brsh051_18710.
4) dTDP-4-dehydro-beta-L-rhamnose <=> dTDP-L-rhamnose. dTDP-L-rhamnose + NADP+ <=> dTDP-4-dehydro-beta-L-rhamnose + NADPH + H+ (R02777, EC 1.1.1.133). Catalysed by dTDP-4-dehydrorhamnose 3,5-epimerase/reductase: brsh051_18710.

Reaction sequence 8:
1) Chorismate <=> Prephenate (R01715, EC 5.4.99.5). Catalysed by chorismate mutase: brsh051_22420.
2) Prephenate <=> Phenylpyruvate. Prephenate <=> Phenylpyruvate + H2O + CO2 (R01373, EC 4.2.1.51). Catalysed by prephenate dehydratase: pheA (brsh051_12230).
3) Phenylpyruvate <=> L-Phenylalanine. L-Phenylalanine + 2-Oxoglutarate <=> Phenylpyruvate + L-Glutamate (R00694, EC 2.6.1.57, 2.6.1.9). Catalysed by histidinol-phosphate aminotransferase: brsh051_28410; aromatic-amino-acid transaminase: brsh051_21600.

Reaction sequence 9:
1) Dimethylallyl diphosphate + Isopentenyl diphosphate <=> Geranyl diphosphate. Dimethylallyl diphosphate + Isopentenyl diphosphate <=> Diphosphate + Geranyl diphosphate (R01658, EC 2.5.1.1). Catalysed by geranylgeranyl diphosphate synthase, type I: brsh051_05420.
2) Geranyl diphosphate + Isopentenyl diphosphate <=> trans,trans-Farnesyl diphosphate. Geranyl diphosphate + Isopentenyl diphosphate <=> Diphosphate + trans,trans-Farnesyl diphosphate (R02003, EC 2.5.1.10). Catalysed by geranylgeranyl diphosphate synthase, type I: brsh051_05420.
3) trans,trans-Farnesyl diphosphate + Isopentenyl diphosphate <=> Geranylgeranyl diphosphate. trans,trans-Farnesyl diphosphate + Isopentenyl diphosphate <=> Diphosphate + Geranylgeranyl diphosphate (R02061, EC 2.5.1.29). Catalysed by geranylgeranyl diphosphate synthase, type I: brsh051_05420.

Reaction sequence 10:
1) L-Serine <=> O-Acetyl-L-serine. L-Serine + Acetyl-CoA <=> O-Acetyl-L-serine + CoA (R00586, EC 2.3.1.30). Catalysed by serine O-acetyltransferase: cysE_1 (brsh051_22430), cysE_2 (brsh051_25050).
2) O-Acetyl-L-serine + Hydrogen sulfide <=> L-Cysteine. O-Acetyl-L-serine + Hydrogen sulfide <=> L-Cysteine + Acetate (R00897, EC 2.5.1.47). Catalysed by cysteine synthase: cysK (brsh051_20950).

Reaction sequence 11 (genes listed for only part of it):
1) L-Glutamate <=> L-Glutamyl-tRNA(Glu). tRNA(Glu) + L-Glutamate + ATP <=> L-Glutamyl-tRNA(Glu) + Diphosphate + AMP (R05578, EC 6.1.1.17). Catalysed by glutamyl-tRNA synthetase: gluQRS (brsh051_02940), gltX (brsh051_21770).
2) L-Glutamyl-tRNA(Glu) <=> (S)-4-Amino-5-oxopentanoate. Reaction R04109 (brsh051_09670, brsh051_09880), as in step 1 of reaction sequence 4.
3) (S)-4-Amino-5-oxopentanoate <=> 5-Aminolevulinate. Reaction R02272 (brsh051_06500, hemL), as in step 2 of reaction sequence 4.
4) 5-Aminolevulinate <=> Porphobilinogen. Reaction R00036 (hemB), as in step 3 of reaction sequence 4.
5) Porphobilinogen <=> Hydroxymethylbilane. Reaction R00084 (hemC, brsh051_09940), as in step 4 of reaction sequence 4.
6) Hydroxymethylbilane <=> Uroporphyrinogen III. Reaction R03165 (brsh051_09690, brsh051_08290), as in step 5 of reaction sequence 4.
7) Uroporphyrinogen III <=> Coproporphyrinogen III. Uroporphyrinogen III <=> Coproporphyrinogen III + 4 CO2 (R03197, EC 4.1.1.37). Catalysed by uroporphyrinogen decarboxylase: hemE (brsh051_09890).
8) Coproporphyrinogen III <=> Protoporphyrinogen IX. Reaction R03220 or R06895. No gene is listed for this step.
9) Protoporphyrinogen IX <=> Protoporphyrin. Protoporphyrinogen IX + 3 Oxygen <=> Protoporphyrin + 3 Hydrogen peroxide (R03222, EC 1.3.3.4). Catalysed by protoporphyrinogen/coproporphyrinogen III oxidase: hemY (brsh051_09910).
10) Protoporphyrin <=> Heme. Protoporphyrin + Fe2+ <=> Heme + 2 H+ (R00310, EC 4.98.1.1). Catalysed by protoporphyrin/coproporphyrin ferrochelatase: hemH (brsh051_02880), brsh051_04930, brsh051_09930.

Reaction sequence 12 (genes listed for only part of it):
1) GTP <=> 2,5-Diamino-6-(5-phospho-D-ribosylamino)pyrimidin-4(3H)-one. GTP + 4 H2O <=> Formate + 2,5-Diamino-6-(5-phospho-D-ribosylamino)pyrimidin-4(3H)-one + 2 Orthophosphate (R00425, EC 3.5.4.25). Catalysed by 3,4-dihydroxy 2-butanone 4-phosphate synthase / GTP cyclohydrolase II: ribB (brsh051_13170).
2) 2,5-Diamino-6-(5-phospho-D-ribosylamino)pyrimidin-4(3H)-one <=> 5-Amino-6-(5'-phosphoribosylamino)uracil. 2,5-Diamino-6-(5-phospho-D-ribosylamino)pyrimidin-4(3H)-one + H2O <=> 5-Amino-6-(5'-phosphoribosylamino)uracil + Ammonia (R03459, EC 3.5.4.26). Catalysed by diaminohydroxyphosphoribosylaminopyrimidine deaminase / 5-amino-6-(5-phosphoribosylamino)uracil reductase: ribD (brsh051_13190).
3) 5-Amino-6-(5'-phosphoribosylamino)uracil <=> 5-Amino-6-(5'-phospho-D-ribitylamino)uracil. 5-Amino-6-(5'-phospho-D-ribitylamino)uracil + NADP+ <=> 5-Amino-6-(5'-phosphoribosylamino)uracil + NADPH + H+ (R03458, EC 1.1.1.193). Catalysed by diaminohydroxyphosphoribosylaminopyrimidine deaminase / 5-amino-6-(5-phosphoribosylamino)uracil reductase: ribD.
4) 5-Amino-6-(5'-phospho-D-ribitylamino)uracil <=> 5-Amino-6-(1-D-ribitylamino)uracil. Reaction R07280. No gene is listed for this step.
5) New starting compound: D-Ribulose 5-phosphate <=> L-3,4-Dihydroxybutan-2-one 4-phosphate. D-Ribulose 5-phosphate <=> L-3,4-Dihydroxybutan-2-one 4-phosphate + Formate (R07281, EC 4.1.99.12). Catalysed by 3,4-dihydroxy 2-butanone 4-phosphate synthase / GTP cyclohydrolase II: ribB.
6) 5-Amino-6-(1-D-ribitylamino)uracil + L-3,4-Dihydroxybutan-2-one 4-phosphate <=> 6,7-Dimethyl-8-(D-ribityl)lumazine. 5-Amino-6-(1-D-ribitylamino)uracil + L-3,4-Dihydroxybutan-2-one 4-phosphate <=> 6,7-Dimethyl-8-(D-ribityl)lumazine + 2 H2O + Orthophosphate (R04457, EC 2.5.1.78). Catalysed by 6,7-dimethyl-8-ribityllumazine synthase: ribH (brsh051_13160).
7) 6,7-Dimethyl-8-(D-ribityl)lumazine <=> Riboflavin. 2 6,7-Dimethyl-8-(D-ribityl)lumazine <=> Riboflavin + 5-Amino-6-(1-D-ribitylamino)uracil (R00066, EC 2.5.1.9). Catalysed by riboflavin synthase: brsh051_13180.
8) Riboflavin <=> FMN. ATP + Riboflavin <=> ADP + FMN (R00549, EC 2.7.1.26). Catalysed by riboflavin kinase / FMN adenylyltransferase: brsh051_04230.
9) FMN <=> FAD. ATP + FMN <=> Diphosphate + FAD (R00161, EC 2.7.7.2). Catalysed by riboflavin kinase / FMN adenylyltransferase: brsh051_04230.

Reaction sequence 13 (genes listed for only part of it):
1) L-Aspartate <=> 4-Phospho-L-aspartate. Reaction R00480 (brsh051_09250), as in step 1 of reaction sequence 5.
2) 4-Phospho-L-aspartate <=> L-Aspartate 4-semialdehyde. Reaction R02291 (asd), as in step 2 of reaction sequence 5.
3) L-Aspartate 4-semialdehyde <=> (2S,4S)-4-Hydroxy-2,3,4,5-tetrahydrodipicolinate. L-Aspartate 4-semialdehyde + Pyruvate <=> (2S,4S)-4-Hydroxy-2,3,4,5-tetrahydrodipicolinate + H2O (R10147, EC 4.3.3.7). Catalysed by 4-hydroxy-tetrahydrodipicolinate synthase: dapA (brsh051_06360), brsh051_27120.
4) (2S,4S)-4-Hydroxy-2,3,4,5-tetrahydrodipicolinate <=> 2,3,4,5-Tetrahydrodipicolinate. 2,3,4,5-Tetrahydrodipicolinate + NAD+ + H2O <=> (2S,4S)-4-Hydroxy-2,3,4,5-tetrahydrodipicolinate + NADH + H+ (R04198, EC 1.17.1.8). Catalysed by 4-hydroxy-tetrahydrodipicolinate reductase: dapB (brsh051_04180). Alternatively: 2,3,4,5-Tetrahydrodipicolinate + NADP+ + H2O <=> (2S,4S)-4-Hydroxy-2,3,4,5-tetrahydrodipicolinate + NADPH + H+ (R04199, EC 1.17.1.8). Catalysed by 4-hydroxy-tetrahydrodipicolinate reductase: dapB.
5) 2,3,4,5-Tetrahydrodipicolinate <=> LL-2,6-Diaminoheptanedioate. Reaction R07613. No gene is listed for this step.
6) LL-2,6-Diaminoheptanedioate <=> meso-2,6-Diaminoheptanedioate (R02735, EC 5.1.1.7). Catalysed by diaminopimelate epimerase: dapF (brsh051_26270).
7) meso-2,6-Diaminoheptanedioate <=> L-Lysine. meso-2,6-Diaminoheptanedioate <=> L-Lysine + CO2 (R00451, EC 4.1.1.20). Catalysed by diaminopimelate decarboxylase: lysA (brsh051_27750).

Reaction sequence 14 (genes listed for only part of it):
1) Chorismate <=> Isochorismate (R01717, EC 5.4.4.2). Catalysed by isochorismate synthase: brsh051_21240.
2) Isochorismate <=> 2-Succinyl-5-enolpyruvyl-6-hydroxy-3-cyclohexene-1-carboxylate. Isochorismate + 2-Oxoglutarate <=> 2-Succinyl-5-enolpyruvyl-6-hydroxy-3-cyclohexene-1-carboxylate + CO2 (R08165, EC 2.2.1.9). Catalysed by 2-succinyl-5-enolpyruvyl-6-hydroxy-3-cyclohexene-1-carboxylate synthase: menD (brsh051_21170).
3) 2-Succinyl-5-enolpyruvyl-6-hydroxy-3-cyclohexene-1-carboxylate <=> (1R,6R)-6-Hydroxy-2-succinylcyclohexa-2,4-diene-1-carboxylate. Reaction R08166. No gene is listed for this step.
4) (1R,6R)-6-Hydroxy-2-succinylcyclohexa-2,4-diene-1-carboxylate <=> 2-Succinylbenzoate. 2-Succinylbenzoate + H2O <=> (1R,6R)-6-Hydroxy-2-succinylcyclohexa-2,4-diene-1-carboxylate (R04031, EC 4.2.1.113). Catalysed by o-succinylbenzoate synthase: brsh051_21160.
5) 2-Succinylbenzoate <=> 2-Succinylbenzoyl-CoA. ATP + 2-Succinylbenzoate + CoA <=> AMP + Diphosphate + 2-Succinylbenzoyl-CoA (R04030, EC 6.2.1.26). Catalysed by o-succinylbenzoate---CoA ligase: menE (brsh051_21140).
6) 2-Succinylbenzoyl-CoA <=> 1,4-Dihydroxy-2-naphthoyl-CoA. 2-Succinylbenzoyl-CoA <=> 1,4-Dihydroxy-2-naphthoyl-CoA + H2O (R07263, EC 4.1.3.36). Catalysed by naphthoate synthase: brsh051_14720.
7) 1,4-Dihydroxy-2-naphthoyl-CoA <=> 1,4-Dihydroxy-2-naphthoate. Reaction R07262. No gene is listed for this step.
8) 1,4-Dihydroxy-2-naphthoate + all-trans-Polyprenyl diphosphate <=> Demethylmenaquinol. all-trans-Polyprenyl diphosphate + 1,4-Dihydroxy-2-naphthoate <=> Demethylmenaquinol + Diphosphate + CO2 (R10757, EC 2.5.1.74). Catalysed by 1,4-dihydroxy-2-naphthoate polyprenyltransferase: brsh051_21150.
9) Demethylmenaquinol <=> Menaquinol. Demethylmenaquinol + S-Adenosyl-L-methionine <=> Menaquinol + S-Adenosyl-L-homocysteine (R09736, EC 2.1.1.163). Catalysed by demethylmenaquinone methyltransferase / 2-methoxy-6-polyprenyl-1,4-benzoquinol methylase: brsh051_21190.

Reaction sequence 15 (genes listed for only part of it):
1) Phosphoenolpyruvate + D-Erythrose 4-phosphate <=> 2-Dehydro-3-deoxy-D-arabino-heptonate 7-phosphate. Phosphoenolpyruvate + D-Erythrose 4-phosphate + H2O <=> 2-Dehydro-3-deoxy-D-arabino-heptonate 7-phosphate + Orthophosphate (R01826, EC 2.5.1.54). Catalysed by 3-deoxy-7-phosphoheptulonate synthase: brsh051_05480.
2) 2-Dehydro-3-deoxy-D-arabino-heptonate 7-phosphate <=> 3-Dehydroquinate. 2-Dehydro-3-deoxy-D-arabino-heptonate 7-phosphate <=> 3-Dehydroquinate + Orthophosphate (R03083, EC 4.2.3.4). Catalysed by 3-dehydroquinate synthase: aroB (brsh051_28750).
3) 3-Dehydroquinate <=> 3-Dehydroshikimate. 3-Dehydroquinate <=> 3-Dehydroshikimate + H2O (R03084, EC 4.2.1.10). Catalysed by 3-dehydroquinate dehydratase I: aroD (brsh051_08440).
4) 3-Dehydroshikimate <=> Shikimate. Reaction R02413. No gene is listed for this step.
5) Shikimate <=> Shikimate 3-phosphate. ATP + Shikimate <=> ADP + Shikimate 3-phosphate (R02412, EC 2.7.1.71). Catalysed by shikimate kinase: aroK (brsh051_28740).
6) Shikimate 3-phosphate <=> 5-O-(1-Carboxyvinyl)-3-phosphoshikimate. Phosphoenolpyruvate + Shikimate 3-phosphate <=> Orthophosphate + 5-O-(1-Carboxyvinyl)-3-phosphoshikimate (R03460, EC 2.5.1.19). Catalysed by 3-phosphoshikimate 1-carboxyvinyltransferase: aroA (brsh051_27610).
7) 5-O-(1-Carboxyvinyl)-3-phosphoshikimate <=> Chorismate. 5-O-(1-Carboxyvinyl)-3-phosphoshikimate <=> Chorismate + Orthophosphate (R01714, EC 4.2.3.5). Catalysed by chorismate synthase: aroC (brsh051_28730).

Reaction sequence 16:
1) Chorismate <=> Anthranilate. Chorismate + Ammonia <=> Anthranilate + Pyruvate + H2O (R00985, EC 4.1.3.27). Catalysed by anthranilate synthase component I: brsh051_28240. Alternatively: Chorismate + L-Glutamine <=> Anthranilate + Pyruvate + L-Glutamate (R00986, EC 4.1.3.27). Catalysed by anthranilate synthase component I: brsh051_28240.
2) Anthranilate <=> N-(5-Phospho-D-ribosyl)anthranilate. N-(5-Phospho-D-ribosyl)anthranilate + Diphosphate <=> Anthranilate + 5-Phospho-alpha-D-ribose 1-diphosphate (R01073, EC 2.4.2.18). Catalysed by anthranilate phosphoribosyltransferase: trpD (brsh051_05640).
3) N-(5-Phospho-D-ribosyl)anthranilate <=> 1-(2-Carboxyphenylamino)-1-deoxy-D-ribulose 5-phosphate (R03509, EC 5.3.1.24). Catalysed by phosphoribosyl isomerase A: priA.
4) 1-(2-Carboxyphenylamino)-1-deoxy-D-ribulose 5-phosphate <=> Indoleglycerol phosphate. 1-(2-Carboxyphenylamino)-1-deoxy-D-ribulose 5-phosphate <=> Indoleglycerol phosphate + CO2 + H2O (R03508, EC 4.1.1.48). Catalysed by indole-3-glycerol phosphate synthase: trpC (brsh051_28250).
5) Indoleglycerol phosphate <=> L-Tryptophan. L-Serine + Indoleglycerol phosphate <=> L-Tryptophan + D-Glyceraldehyde 3-phosphate + H2O (R02722, EC 4.2.1.20). Catalysed by tryptophan synthase alpha chain: trpA (brsh051_28270); tryptophan synthase beta chain: trpB (brsh051_28260); tryptophan synthase beta chain: brsh051_22650.

Reaction sequence 17 (genes listed for only part of it):
1) D-Glucose 1-phosphate <=> ADP-glucose. ATP + D-Glucose 1-phosphate <=> Diphosphate + ADP-glucose (R00948, EC 2.7.7.27). Catalysed by glucose-1-phosphate adenylyltransferase: glgC (brsh051_06380).
2) ADP-glucose <=> Amylose. Reaction R02421. No gene is listed for this step.
3) Amylose <=> Starch (R02110, EC 2.4.1.18). Catalysed by 1,4-alpha-glucan branching enzyme: glgB (brsh051_28060).
4) Starch <=> Maltodextrin. Starch + n H2O <=> (n+1) Maltodextrin (R11261, EC 3.2.1.68). Catalysed by isoamylase: brsh051_25820, glgX (brsh051_28090).
5) Maltodextrin <=> 1-alpha-D-[(1->4)-alpha-D-Glucosyl](n-1)-alpha-D-glucopyranoside (R01824, EC 5.4.99.15). Catalysed by (1->4)-alpha-D-glucan 1-alpha-D-glucosylmutase: treY (brsh051_26550).
6) 1-alpha-D-[(1->4)-alpha-D-Glucosyl](n-1)-alpha-D-glucopyranoside <=> alpha,alpha-Trehalose. 1-alpha-D-[(1->4)-alpha-D-Glucosyl](n-1)-alpha-D-glucopyranoside + H2O <=> alpha,alpha-Trehalose + Maltodextrin (R11256, EC 3.2.1.141). Catalysed by maltooligosyltrehalose trehalohydrolase: treZ (brsh051_26540).

Reaction sequence 18 (genes listed for only part of it):
1) Ammonia <=> L-Glutamine. ATP + L-Glutamate + Ammonia <=> ADP + Orthophosphate + L-Glutamine (R00253, EC 6.3.1.2). Catalysed by glutamine synthetase: glnA_1 (brsh051_06020), glnA_2 (brsh051_06180).
2) L-Glutamine <=> Carbamoyl phosphate. 2 ATP + L-Glutamine + HCO3- + H2O <=> 2 ADP + Orthophosphate + L-Glutamate + Carbamoyl phosphate (R00575, EC 6.3.5.5). Catalysed by carbamoyl-phosphate synthase large subunit: carB (brsh051_28800); carbamoyl-phosphate synthase small subunit: carA (brsh051_28790).
3) Carbamoyl phosphate <=> L-Citrulline. Carbamoyl phosphate + L-Ornithine <=> Orthophosphate + L-Citrulline (R01398, EC 2.1.3.3). Catalysed by ornithine carbamoyltransferase: argF (brsh051_12350).
4) L-Citrulline <=> N-(L-Arginino)succinate. ATP + L-Citrulline + L-Aspartate <=> AMP + Diphosphate + N-(L-Arginino)succinate (R01954, EC 6.3.4.5). Catalysed by argininosuccinate synthase: argG (brsh051_14610).
5) N-(L-Arginino)succinate <=> L-Arginine. N-(L-Arginino)succinate <=> Fumarate + L-Arginine (R01086, EC 4.3.2.1). Catalysed by argininosuccinate lyase: argH (brsh051_03120).
6) L-Arginine <=> CO2 + Ammonia. Reaction R13308. No gene is listed for this step.

Reaction sequence 19 (genes listed for only part of it):
1) Acetyl-CoA + Oxaloacetate <=> Citrate. Citrate + CoA <=> Acetyl-CoA + H2O + Oxaloacetate (R00351, EC 2.3.3.1). Catalysed by citrate synthase: brsh051_06690, brsh051_12290.
2) Citrate <=> cis-Aconitate. Citrate <=> cis-Aconitate + H2O (R01325, EC 4.2.1.3). Catalysed by aconitate hydratase: acnA (brsh051_02030).
3) cis-Aconitate <=> Isocitrate. Isocitrate <=> cis-Aconitate + H2O (R01900, EC 4.2.1.3). Catalysed by aconitate hydratase: acnA.
4) Isocitrate <=> Glyoxylate. Reaction R00479. No gene is listed for this step.
5) Acetyl-CoA + Glyoxylate => (S)-Malate. Reaction R00472 or R00473 then R10612. No gene is listed for this step.
6) (S)-Malate <=> Oxaloacetate. (S)-Malate + NAD+ <=> Oxaloacetate + NADH + H+ (R00342, EC 1.1.1.37). Catalysed by malate dehydrogenase: brsh051_03470, brsh051_22600.

Further reactions:
Acetyl-CoA <=> Acetoacetyl-CoA. 2 Acetyl-CoA <=> CoA + Acetoacetyl-CoA (R00238, EC 2.3.1.9). Catalysed by acetyl-CoA C-acetyltransferase: brsh051_09660.
Glycolate + Oxygen <=> Glyoxylate + Hydrogen peroxide (R00475, EC 1.1.3.15). Catalysed by glycolate dehydrogenase FAD-linked subunit: brsh051_00250.
Hydrogen peroxide <=> Oxygen. 2 Hydrogen peroxide <=> Oxygen + 2 H2O (R00009, EC 1.11.1.6). Catalysed by catalase: brsh051_23760.
Glycine <=> L-Serine. 5,10-Methylenetetrahydrofolate + Glycine + H2O <=> Tetrahydrofolate + L-Serine (R00945, EC 2.1.2.1). Catalysed by glycine hydroxymethyltransferase: brsh051_16600.
Hydroxypyruvate <=> D-Glycerate. D-Glycerate + NAD+ <=> Hydroxypyruvate + NADH + H+ (R01388, EC 1.1.1.26). Catalysed by glyoxylate reductase: brsh051_14430.
Glycine <=> Ammonia. Glycine + Tetrahydrofolate + NAD+ <=> 5,10-Methylenetetrahydrofolate + Ammonia + CO2 + NADH + H+ (R01221, EC 1.4.1.27). Catalysed by glycine cleavage system P protein (glycine dehydrogenase): gcvP (brsh051_01130); dihydrolipoyl dehydrogenase: lpdA_1 (brsh051_00520), lpdA_2 (brsh051_11060); glycine cleavage system T protein (aminomethyltransferase): gcvT (brsh051_05720); glycine cleavage system H protein: gcvH (brsh051_01180).
2-Methoxy-6-all-trans-polyprenyl-1,4-benzoquinol <=> 5-Methoxy-2-methyl-3-(all-trans-polyprenyl)benzene-1,4-diol. S-Adenosyl-L-methionine + 2-Methoxy-6-all-trans-polyprenyl-1,4-benzoquinol <=> S-Adenosyl-L-homocysteine + 5-Methoxy-2-methyl-3-(all-trans-polyprenyl)benzene-1,4-diol (R09737, EC 2.1.1.201). Catalysed by demethylmenaquinone methyltransferase / 2-methoxy-6-polyprenyl-1,4-benzoquinol methylase: brsh051_21190.
D-Fructose 6-phosphate <=> D-Mannose 6-phosphate. D-Mannose 6-phosphate <=> D-Fructose 6-phosphate (R00772, EC 5.3.1.8). Catalysed by mannose-6-phosphate isomerase: manA (brsh051_16720).
D-Mannose 6-phosphate <=> D-Mannose 1-phosphate (R01818, EC 5.4.2.8). Catalysed by phosphomannomutase: brsh051_09330.
D-Mannose 1-phosphate <=> GDP-mannose. GTP + D-Mannose 1-phosphate <=> Diphosphate + GDP-mannose (R00885, EC 2.7.7.13). Catalysed by mannose-1-phosphate guanylyltransferase: brsh051_23130.
Anthraniloyl-CoA <=> 2-Methylquinolin-4-ol. Anthraniloyl-CoA + 2 Malonyl-CoA <=> 2-Methylquinolin-4-ol + 3 CO2 + 3 CoA (R12049, EC 2.3.1.-). Catalysed by acyl carrier protein: brsh051_26770.
Indoleglycerol phosphate <=> Indole. Indoleglycerol phosphate <=> Indole + D-Glyceraldehyde 3-phosphate (R02340, EC 4.2.1.20). Catalysed by tryptophan synthase alpha chain: trpA; tryptophan synthase beta chain: trpB; tryptophan synthase beta chain: brsh051_22650.
L-Methionine <=> S-Adenosyl-L-methionine. Orthophosphate + Diphosphate + S-Adenosyl-L-methionine <=> ATP + L-Methionine + H2O (R00177, EC 2.5.1.6). Catalysed by S-adenosylmethionine synthetase: metK (brsh051_28860).
2-Dehydropantoate <=> (R)-Pantoate. (R)-Pantoate + NADP+ <=> 2-Dehydropantoate + NADPH + H+ (R02472, EC 1.1.1.169). Catalysed by 2-dehydropantoate 2-reductase: brsh051_13080.
L-Aspartate <=> beta-Alanine. L-Aspartate <=> beta-Alanine + CO2 (R00489, EC 4.1.1.15). Catalysed by glutamate decarboxylase: brsh051_19680.
Prephenate <=> L-Arogenate. Oxaloacetate + L-Arogenate <=> L-Aspartate + Prephenate (R01731, EC 2.6.1.57). Catalysed by aromatic-amino-acid transaminase: brsh051_21600.
Fe-coproporphyrin III <=> Heme. Fe-coproporphyrin III + 2 S-Adenosyl-L-methionine <=> Heme + 2 CO2 + 2 5'-Deoxyadenosine + 2 L-Methionine (R12002, EC 1.3.98.6). Catalysed by AdoMet-dependent heme synthase: brsh051_04940, brsh051_09900.
Fe-coproporphyrin III <=> Heme. Fe-coproporphyrin III + 2 Hydrogen peroxide <=> Heme + 2 CO2 + 4 H2O (R11522, EC 1.3.98.5). Catalysed by hydrogen peroxide-dependent heme synthase: brsh051_18310.
L-Arogenate <=> L-Phenylalanine. L-Arogenate <=> L-Phenylalanine + H2O + CO2 (R00691, EC 4.2.1.51). Catalysed by prephenate dehydratase: pheA.
Acyl-carrier protein + Malonyl-CoA <=> Malonyl-[acyl-carrier protein]. Malonyl-CoA + Acyl-carrier protein <=> CoA + Malonyl-[acyl-carrier protein] (R01626, EC 2.3.1.39). Catalysed by [acyl-carrier-protein] S-malonyltransferase: brsh051_26790.
Ultra-long-chain mono-unsaturated trans-2-enoyl-[acyl-carrier protein] <=> Ultra-long-chain mono-unsaturated acyl-[acyl-carrier protein]. Ultra-long-chain mono-unsaturated acyl-[acyl-carrier protein] + NAD+ <=> Ultra-long-chain mono-unsaturated trans-2-enoyl-[acyl-carrier protein] + NADH + H+ (R13269, EC 1.3.1.118). Catalysed by meromycolic acid enoyl-[acyl-carrier protein] reductase: fabI (brsh051_04550).

This pathway is Biosynthesis of secondary metabolites - Brooklawnia propionicigenes.
KEGG pathway broo01110
Class: Pathway map
